Organism: Bos taurus
Category: Metabolic

## Description
A triglyceride (TG, triacylglycerol, TAG, or triacylglyceride) is an ester derived from glycerol and three fatty acids. Triglycerides are the main constituents of body fat in humans and other animals, as well as vegetable fat. They are also present in the blood to enable the bidirectional transference of adipose fat and blood glucose from the liver, and are a major component of human skin oils (Wikipedia). De novo biosynthesis of triglycerides is also known as the phosphatidic acid pathway, and it is mainly associated with the liver and adipose tissue. All membrane-localized enzymes are coloured dark green in the image. First, dihydroxyacetone phosphate (or glycerone phosphate) from glycolysis is used by the cytosolic enzyme glycerol-3-phosphate dehydrogenase [NAD(+)] to synthesize sn-glycerol 3-phosphate. Second, the mitochondrial outer membrane enzyme glycerol-3-phosphate acyltransferase esterifies an acyl-group to the sn-1 position of sn-glycerol 3-phosphate to form 1-acyl-sn-glycerol 3-phosphate (lysophosphatidic acid or LPA). The next three steps are localized to the endoplasmic reticulum membrane. The enzyme 1-acyl-sn-glycerol-3-phosphate acyltransferase converts LPA into phosphatidic acid (1,2-diacyl-sn-glycerol 3-phosphate) by esterifying an acyl-group to the sn-2 position of the glycerol backbone. Next, magnesium-dependent phosphatidate phosphatase catalyzes the conversion of phosphatidic acid into diacylglycerol. Last, the enzyme diacylglycerol O-acyltransferase synthesizes triacylglycerol from diacylglycerol and a fatty acyl-CoA.

## Reactions
1. NADH + Dihydroxyacetone phosphate + Hydrogen Ion => NAD + Glycerol 3-phosphate; enzyme: Glycerol-3-phosphate dehydrogenase [NAD(+)], cytoplasmic (GPD1)
2. Glycerol 3-phosphate + Stearidonoyl-CoA => Coenzyme A + LPA(18:4(6Z,9Z,12Z,15Z)/0:0); enzyme: Dihydroxyacetone phosphate acyltransferase (GNPAT)
3. Transport: LPA(18:4(6Z,9Z,12Z,15Z)/0:0) [Mitochondrial Outer Membrane] => LPA(18:4(6Z,9Z,12Z,15Z)/0:0) [Endoplasmic Reticulum Membrane]
4. LPA(18:4(6Z,9Z,12Z,15Z)/0:0) + Eicosatetraenoyl-CoA => Coenzyme A + PA(18:4(6Z,9Z,12Z,15Z)/20:4(8Z,11Z,14Z,17Z)); enzyme: 1-acyl-sn-glycerol-3-phosphate acyltransferase alpha (AGPAT1)
5. PA(18:4(6Z,9Z,12Z,15Z)/20:4(8Z,11Z,14Z,17Z)) + Water => DG(18:4(6Z,9Z,12Z,15Z)/20:4(8Z,11Z,14Z,17Z)/0:0) + Phosphate; enzyme: Lipin 1 (LPIN1)
6. Osbondoyl-CoA + DG(18:4(6Z,9Z,12Z,15Z)/20:4(8Z,11Z,14Z,17Z)/0:0) => Coenzyme A + TG(18:4(6Z,9Z,12Z,15Z)/20:4(8Z,11Z,14Z,17Z)/22:5(4Z,7Z,10Z,13Z,16Z)); enzyme: Diacylglycerol O-acyltransferase 1 (DGAT1)

## Linked pathways
Glycolysis via Dihydroxyacetone phosphate

## Proteins
Glycerol-3-phosphate dehydrogenase [NAD(+)], cytoplasmic (GPD1, Q5EA88); Dihydroxyacetone phosphate acyltransferase (GNPAT, A4IF87); Lipin 1 (LPIN1, E1BPE8); Diacylglycerol O-acyltransferase 1 (DGAT1, Q8MK44); 1-acyl-sn-glycerol-3-phosphate acyltransferase alpha (AGPAT1, Q95JH2)

## Metabolites
Coenzyme A; DG(18:4(6Z,9Z,12Z,15Z)/20:4(8Z,11Z,14Z,17Z)/0:0); Dihydroxyacetone phosphate; Eicosatetraenoyl-CoA; Glycerol 3-phosphate; Hydrogen Ion; LPA(18:4(6Z,9Z,12Z,15Z)/0:0); NAD; NADH; Osbondoyl-CoA; PA(18:4(6Z,9Z,12Z,15Z)/20:4(8Z,11Z,14Z,17Z)); Phosphate; Stearidonoyl-CoA; TG(18:4(6Z,9Z,12Z,15Z)/20:4(8Z,11Z,14Z,17Z)/22:5(4Z,7Z,10Z,13Z,16Z)); Water

## References
PMID 8944226

Pathway: De Novo Triacylglycerol Biosynthesis TG(18:4(6Z,9Z,12Z,15Z)/20:4(8Z,11Z,14Z,17Z)/22:5(4Z,7Z,10Z,13Z,16Z)) (SMP0076122, PW077138)